Glycerophospholipid metabolism in an organism or community that the file does not name
Subsystem of model_Bpertussis (BioSystemsUM/merlinv4_paper), a genome-scale metabolic model of an organism or community that the file does not name. It holds 96 reactions and 12 genes.
The model file names no subsystems; reactions are grouped by the subsystem or pathway that their identifiers have in BiGG, VMH, KEGG or MetaCyc, so a group may be only a fragment of its pathway.

1. h_c + ps160_c → co2_c + pe160_c (PSD160), EC 4.1.1.65
   Phosphatidylserine (dihexadecanoyl, n-C16:0) + H+ => CO2 + Phosphatidylethanolamine (dihexadecanoyl, n-C16:0)  (cytosol)
   Genes: BP1294

2. h_c + ps161_c → co2_c + pe161_c (PSD161), EC 4.1.1.65
   H+ + Phosphatidylserine (dihexadec-9-enoyl, n-C16:1) => CO2 + Phosphatidylethanolamine (dihexadec-9enoyl, n-C16:1)  (cytosol)
   Genes: BP1294

3. 1agpg181_p + h2o_p → g3pg_p + h_p + ocdcea_p (LPLIPAL1G181pp)
   1-Acyl-sn-glycero-3-phosphoglycerol (n-C18:1) + H2O => Glycerophosphoglycerol + Octadecenoate (n-C18:1) + H+  (periplasm)
   Genes: BP1733

4. h2o_p + pgp120_p → pg120_p + pi_p (PGPP120pp), EC 3.1.3.27
   Phosphatidylglycerophosphate (didodecanoyl, n-C12:0) + H2O => Phosphate + Phosphatidylglycerol (didodecanoyl, n-C12:0)  (periplasm)
   Genes: BP3488

5. 2.0 pg120_p ⇌ clpn120_p + glyc_p (CLPNS120pp)
   2 Phosphatidylglycerol (didodecanoyl, n-C12:0) <=> Glycerol + Cardiolipin (tetradodecanoyl, n-C12:0)  (periplasm)
   Genes: BP0711 or BP1339 or BP2225

6. clpn120_p + h2o_p → h_p + pa120_p + pg120_p (CLPNH120pp)
   H2O + Cardiolipin (tetradodecanoyl, n-C12:0) => 1,2-didodecanoyl-sn-glycerol 3-phosphate + Phosphatidylglycerol (didodecanoyl, n-C12:0) + H+  (periplasm)

7. 2.0 pg140_p ⇌ clpn140_p + glyc_p (CLPNS140pp)
   2 Phosphatidylglycerol (ditetradecanoyl, n-C14:0) <=> Glycerol + Cardiolipin (tetratetradecanoyl, n-C14:0)  (periplasm)
   Genes: BP0711 or BP1339 or BP2225

8. clpn140_p + h2o_p → h_p + pa140_p + pg140_p (CLPNH140pp)
   H2O + Cardiolipin (tetratetradecanoyl, n-C14:0) => 1,2-ditetradecanoyl-sn-glycerol 3-phosphate + Phosphatidylglycerol (ditetradecanoyl, n-C14:0) + H+  (periplasm)

9. 2.0 pg160_p ⇌ clpn160_p + glyc_p (CLPNS160pp)
   2 Phosphatidylglycerol (dihexadecanoyl, n-C16:0) <=> Cardiolipin (tetrahexadecanoyl, n-C16:0) + Glycerol  (periplasm)
   Genes: BP0711 or BP1339 or BP2225

10. clpn160_p + h2o_p → h_p + pa160_p + pg160_p (CLPNH160pp)
   Cardiolipin (tetrahexadecanoyl, n-C16:0) + H2O => 1,2-dihexadecanoyl-sn-glycerol 3-phosphate + H+ + Phosphatidylglycerol (dihexadecanoyl, n-C16:0)  (periplasm)

11. 2.0 pg180_p ⇌ clpn180_p + glyc_p (CLPNS180pp)
   2 Phosphatidylglycerol (dioctadecanoyl, n-C18:0) <=> Glycerol + Cardiolipin (tetraoctadecanoyl, n-C18:0)  (periplasm)
   Genes: BP0711 or BP1339 or BP2225

12. clpn180_p + h2o_p → h_p + pa180_p + pg180_p (CLPNH180pp)
   H2O + Cardiolipin (tetraoctadecanoyl, n-C18:0) => 1,2-dioctadecanoyl-sn-glycerol 3-phosphate + H+ + Phosphatidylglycerol (dioctadecanoyl, n-C18:0)  (periplasm)

13. 2.0 pg141_p ⇌ clpn141_p + glyc_p (CLPNS141pp)
   2 Phosphatidylglycerol (ditetradec-7-enoyl, n-C14:1) <=> Glycerol + Cardiolipin (tetratetradec-7-enoyl, n-C14:1)  (periplasm)
   Genes: BP0711 or BP1339 or BP2225

14. clpn141_p + h2o_p → h_p + pa141_p + pg141_p (CLPNH141pp)
   H2O + Cardiolipin (tetratetradec-7-enoyl, n-C14:1) => 1,2-ditetradec-7-enoyl-sn-glycerol 3-phosphate + Phosphatidylglycerol (ditetradec-7-enoyl, n-C14:1) + H+  (periplasm)

15. 2.0 pg161_p ⇌ clpn161_p + glyc_p (CLPNS161pp)
   2 Phosphatidylglycerol (dihexadec-9-enoyl, n-C16:1) <=> Glycerol + Cardiolipin (tetrahexadec-9-enoyl, n-C16:1)  (periplasm)
   Genes: BP0711 or BP1339 or BP2225

16. clpn161_p + h2o_p → h_p + pa161_p + pg161_p (CLPNH161pp)
   H2O + Cardiolipin (tetrahexadec-9-enoyl, n-C16:1) => Phosphatidylglycerol (dihexadec-9-enoyl, n-C16:1) + 1,2-dihexadec-9-enoyl-sn-glycerol 3-phosphate + H+  (periplasm)

17. 2.0 pg181_p ⇌ clpn181_p + glyc_p (CLPNS181pp)
   2 Phosphatidylglycerol (dioctadec-11-enoyl, n-C18:1) <=> Glycerol + Cardiolipin (tetraoctadec-11-enoyl, n-C18:1)  (periplasm)
   Genes: BP0711 or BP1339 or BP2225

18. clpn181_p + h2o_p → h_p + pa181_p + pg181_p (CLPNH181pp)
   H2O + Cardiolipin (tetraoctadec-11-enoyl, n-C18:1) => 1,2-dioctadec-11-enoyl-sn-glycerol 3-phosphate + Phosphatidylglycerol (dioctadec-11-enoyl, n-C18:1) + H+  (periplasm)

19. h_c + ps140_c → co2_c + pe140_c (PSD140)
   H+ + Phosphatidylserine (ditetradecanoyl, n-C14:0) => Phosphatidylethanolamine (ditetradecanoyl, n-C14:0) + CO2  (cytosol)
   Genes: BP1294

20. h_c + ps141_c → co2_c + pe141_c (PSD141)
   H+ + Phosphatidylserine (ditetradec-7-enoyl, n-C14:1) => Phosphatidylethanolamine (ditetradec-7-enoyl, n-C14:1) + CO2  (cytosol)
   Genes: BP1294

21. h_c + ps120_c → co2_c + pe120_c (PSD120), EC 4.1.1.65
   H+ + Phosphatidylserine (didodecanoyl, n-C12:0) => CO2 + Phosphatidylethanolamine (didodecanoyl, n-C12:0)  (cytosol)
   Genes: BP1294

22. h2o_p + pgp140_p → pg140_p + pi_p (PGPP140pp)
   H2O + Phosphatidylglycerophosphate (ditetradecanoyl, n-C14:0) => Phosphatidylglycerol (ditetradecanoyl, n-C14:0) + Phosphate  (periplasm)
   Genes: BP3488

23. 1ddecg3p_p + h2o_p → ddca_p + glyc3p_p + h_p (LPLIPAL1A120pp), EC 3.1.1.5
   H2O + 1-dodecanoyl-sn-glycerol 3-phosphate => Glycerol 3-phosphate + H+ + Dodecanoate (n-C12:0)  (periplasm)
   Genes: BP1733

24. 1agpg161_p + h2o_p → g3pg_p + h_p + hdcea_p (LPLIPAL1G161pp)
   1-Acyl-sn-glycero-3-phosphoglycerol (n-C16:1) + H2O => Glycerophosphoglycerol + Hexadecenoate (n-C16:1) + H+  (periplasm)
   Genes: BP1733

25. 1agpe180_p + h2o_p → g3pe_p + h_p + ocdca_p (LPLIPAL1E180pp)
   1-Acyl-sn-glycero-3-phosphoethanolamine (n-C18:0) + H2O => Sn-Glycero-3-phosphoethanolamine + Octadecanoate (n-C18:0) + H+  (periplasm)
   Genes: BP1733

26. h_c + ps180_c → co2_c + pe180_c (PSD180), EC 4.1.1.65
   Phosphatidylserine (dioctadecanoyl, n-C18:0) + H+ => Phosphatidylethanolamine (dioctadecanoyl, n-C18:0) + CO2  (cytosol)
   Genes: BP1294

27. h_c + ps181_c → co2_c + pe181_c (PSD181), EC 4.1.1.65
   Phosphatidylserine (dioctadec-11-enoyl, n-C18:1) + H+ => Phosphatidylethanolamine (dioctadec-11-enoyl, n-C18:1) + CO2  (cytosol)
   Genes: BP1294

28. 1hdec9eg3p_p + h2o_p → glyc3p_p + h_p + hdcea_p (LPLIPAL1A161pp)
   1-hexadec-9-enoyl-sn-glycerol 3-phosphate + H2O => Glycerol 3-phosphate + Hexadecenoate (n-C16:1) + H+  (periplasm)
   Genes: BP1733

29. 1agpg120_p + h2o_p → ddca_p + g3pg_p + h_p (LPLIPAL1G120pp)
   H2O + 1-Acyl-sn-glycero-3-phosphoglycerol (n-C12:0) => Glycerophosphoglycerol + H+ + Dodecanoate (n-C12:0)  (periplasm)
   Genes: BP1733

30. 1agpe161_p + h2o_p → g3pe_p + h_p + hdcea_p (LPLIPAL1E161pp)
   1-Acyl-sn-glycero-3-phosphoethanolamine (n-C16:1) + H2O => Sn-Glycero-3-phosphoethanolamine + Hexadecenoate (n-C16:1) + H+  (periplasm)
   Genes: BP1733

31. 1tdec7eg3p_p + h2o_p → glyc3p_p + h_p + ttdcea_p (LPLIPAL1A141pp), EC 3.1.1.5
   1-tetradec-7-enoyl-sn-glycerol 3-phosphate + H2O => Tetradecenoate (n-C14:1) + Glycerol 3-phosphate + H+  (periplasm)
   Genes: BP1733

32. h2o_p + pgp160_p → pg160_p + pi_p (PGPP160pp), EC 3.1.3.27
   Phosphatidylglycerophosphate (dihexadecanoyl, n-C16:0) + H2O => Phosphate + Phosphatidylglycerol (dihexadecanoyl, n-C16:0)  (periplasm)
   Genes: BP3488

33. 1agpe141_p + h2o_p → g3pe_p + h_p + ttdcea_p (LPLIPAL1E141pp)
   1-Acyl-sn-glycero-3-phosphoethanolamine (n-C14:1) + H2O => Tetradecenoate (n-C14:1) + Sn-Glycero-3-phosphoethanolamine + H+  (periplasm)
   Genes: BP1733

34. 1odec11eg3p_p + h2o_p → glyc3p_p + h_p + ocdcea_p (LPLIPAL1A181pp)
   1-octadec-11-enoyl-sn-glycerol 3-phosphate + H2O => Glycerol 3-phosphate + Octadecenoate (n-C18:1) + H+  (periplasm)
   Genes: BP1733

35. h2o_p + pgp180_p → pg180_p + pi_p (PGPP180pp), EC 3.1.3.27
   H2O + Phosphatidylglycerophosphate (dioctadecanoyl, n-C18:0) => Phosphate + Phosphatidylglycerol (dioctadecanoyl, n-C18:0)  (periplasm)
   Genes: BP3488

36. 12dgr180_c + atp_c → adp_c + h_c + pa180_c (DAGK180)
   1,2-Diacyl-sn-glycerol (dioctadecanoyl, n-C18:0) + ATP => H+ + 1,2-dioctadecanoyl-sn-glycerol 3-phosphate + ADP  (cytosol)
   Genes: BP3492

37. 12dgr181_c + atp_c → adp_c + h_c + pa181_c (DAGK181)
   ATP + 1,2-Diacyl-sn-glycerol (dioctadec-11-enoyl, n-C18:1) => H+ + 1,2-dioctadec-11-enoyl-sn-glycerol 3-phosphate + ADP  (cytosol)
   Genes: BP3492

38. 1agpg180_p + h2o_p → g3pg_p + h_p + ocdca_p (LPLIPAL1G180pp)
   1-Acyl-sn-glycero-3-phosphoglycerol (n-C18:0) + H2O => Octadecanoate (n-C18:0) + Glycerophosphoglycerol + H+  (periplasm)
   Genes: BP1733

39. g3pi_c + h2o_c → glyc3p_c + h_c + inost_c (GPDDA5), EC 3.1.4.44
   H2O + Sn-Glycero-3-phospho-1-inositol => H+ + Myo-Inositol + Glycerol 3-phosphate  (cytosol)
   Genes: BP1731

40. ddcaACP_c + glyc3p_c → 1ddecg3p_c + ACP_c (G3PAT120), EC 2.3.1.15
   Dodecanoyl-ACP (n-C12:0ACP) + Glycerol 3-phosphate => 1-dodecanoyl-sn-glycerol 3-phosphate + Acyl carrier protein  (cytosol)

41. ddcap_c + glyc3p_c → 1ddecg3p_c + h_c + pi_c (APG3PAT120)
   Dodecanoly-phosphate (n-C12:0) + Glycerol 3-phosphate => H+ + Phosphate + 1-dodecanoyl-sn-glycerol 3-phosphate  (cytosol)
   Genes: BP1718

42. glyc3p_c + hdeACP_c → 1hdec9eg3p_c + ACP_c (G3PAT161), EC 2.3.1.15
   Cis-hexadec-9-enoyl-[acyl-carrier protein] (n-C16:1) + Glycerol 3-phosphate => 1-hexadec-9-enoyl-sn-glycerol 3-phosphate + Acyl carrier protein  (cytosol)

43. glyc3p_c + palmACP_c → 1hdecg3p_c + ACP_c (G3PAT160), EC 2.3.1.15
   Palmitoyl-ACP (n-C16:0ACP) + Glycerol 3-phosphate => 1-hexadecanoyl-sn-glycerol 3-phosphate + Acyl carrier protein  (cytosol)

44. glyc3p_c + myrsACP_c → 1tdecg3p_c + ACP_c (G3PAT140), EC 2.3.1.15
   Myristoyl-ACP (n-C14:0ACP) + Glycerol 3-phosphate => 1-tetradecanoyl-sn-glycerol 3-phosphate + Acyl carrier protein  (cytosol)

45. glyc3p_c + tdeACP_c → 1tdec7eg3p_c + ACP_c (G3PAT141), EC 2.3.1.15
   Glycerol 3-phosphate + Cis-tetradec-7-enoyl-[acyl-carrier protein] (n-C14:1) => 1-tetradec-7-enoyl-sn-glycerol 3-phosphate + Acyl carrier protein  (cytosol)

46. cdpdtdec7eg_c + glyc3p_c → cmp_c + h_c + pgp141_c (PGSA141)
   CDP-1,2-ditetradec-7-enoylglycerol + Glycerol 3-phosphate => Phosphatidylglycerophosphate (ditetradec-7-enoyl, n-C14:1) + H+ + CMP  (cytosol)
   Genes: BP2082

47. h2o_c + pgp141_c → pg141_c + pi_c (PGPP141)
   Phosphatidylglycerophosphate (ditetradec-7-enoyl, n-C14:1) + H2O => Phosphatidylglycerol (ditetradec-7-enoyl, n-C14:1) + Phosphate  (cytosol)
   Genes: BP3488

48. cdpdtdecg_c + glyc3p_c → cmp_c + h_c + pgp140_c (PGSA140)
   CDP-1,2-ditetradecanoylglycerol + Glycerol 3-phosphate => Phosphatidylglycerophosphate (ditetradecanoyl, n-C14:0) + H+ + CMP  (cytosol)
   Genes: BP2082

49. h2o_c + pgp140_c → pg140_c + pi_c (PGPP140)
   Phosphatidylglycerophosphate (ditetradecanoyl, n-C14:0) + H2O => Phosphatidylglycerol (ditetradecanoyl, n-C14:0) + Phosphate  (cytosol)
   Genes: BP3488

50. cdpdddecg_c + glyc3p_c → cmp_c + h_c + pgp120_c (PGSA120), EC 2.7.8.5
   CDP-1,2-didodecanoylglycerol + Glycerol 3-phosphate => H+ + Phosphatidylglycerophosphate (didodecanoyl, n-C12:0) + CMP  (cytosol)
   Genes: BP2082

51. h2o_c + pgp120_c → pg120_c + pi_c (PGPP120), EC 3.1.3.27
   Phosphatidylglycerophosphate (didodecanoyl, n-C12:0) + H2O => Phosphatidylglycerol (didodecanoyl, n-C12:0) + Phosphate  (cytosol)
   Genes: BP3488

52. glyc3p_c + octeACP_c → 1odec11eg3p_c + ACP_c (G3PAT181), EC 2.3.1.15
   Cis-octadec-11-enoyl-[acyl-carrier protein] (n-C18:1) + Glycerol 3-phosphate => 1-octadec-11-enoyl-sn-glycerol 3-phosphate + Acyl carrier protein  (cytosol)

53. glyc3p_c + ocdcaACP_c → 1odecg3p_c + ACP_c (G3PAT180), EC 2.3.1.15
   Octadecanoyl-ACP (n-C18:0ACP) + Glycerol 3-phosphate => 1-octadecanoyl-sn-glycerol 3-phosphate + Acyl carrier protein  (cytosol)

54. glyc3p_c + hdceap_c → 1hdec9eg3p_c + h_c + pi_c (APG3PAT161)
   Hexadecanoyl-phosphate (n-C16:1) + Glycerol 3-phosphate => 1-hexadec-9-enoyl-sn-glycerol 3-phosphate + H+ + Phosphate  (cytosol)
   Genes: BP1718

55. glyc3p_c + hdcap_c → 1hdecg3p_c + h_c + pi_c (APG3PAT160)
   Hexadecanoyl-phosphate (n-C16:0) + Glycerol 3-phosphate => H+ + 1-hexadecanoyl-sn-glycerol 3-phosphate + Phosphate  (cytosol)
   Genes: BP1718

56. cdpdodecg_c + glyc3p_c → cmp_c + h_c + pgp180_c (PGSA180), EC 2.7.8.5
   CDP-1,2-dioctadecanoylglycerol + Glycerol 3-phosphate => H+ + CMP + Phosphatidylglycerophosphate (dioctadecanoyl, n-C18:0)  (cytosol)
   Genes: BP2082

57. h2o_c + pgp180_c → pg180_c + pi_c (PGPP180), EC 3.1.3.27
   H2O + Phosphatidylglycerophosphate (dioctadecanoyl, n-C18:0) => Phosphatidylglycerol (dioctadecanoyl, n-C18:0) + Phosphate  (cytosol)
   Genes: BP3488

58. cdpdodec11eg_c + glyc3p_c → cmp_c + h_c + pgp181_c (PGSA181), EC 2.7.8.5
   CDP-1,2-dioctadec-11-enoylglycerol + Glycerol 3-phosphate => H+ + CMP + Phosphatidylglycerophosphate (dioctadec-11-enoyl, n-C18:1)  (cytosol)
   Genes: BP2082

59. h2o_c + pgp181_c → pg181_c + pi_c (PGPP181), EC 3.1.3.27
   H2O + Phosphatidylglycerophosphate (dioctadec-11-enoyl, n-C18:1) => Phosphatidylglycerol (dioctadec-11-enoyl, n-C18:1) + Phosphate  (cytosol)
   Genes: BP3488

60. glyc3p_c + ttdceap_c → 1tdec7eg3p_c + h_c + pi_c (APG3PAT141)
   Tetradecanoyl-phosphate (n-C14:1) + Glycerol 3-phosphate => 1-tetradec-7-enoyl-sn-glycerol 3-phosphate + H+ + Phosphate  (cytosol)
   Genes: BP1718

61. glyc3p_c + ttdcap_c → 1tdecg3p_c + h_c + pi_c (APG3PAT140)
   Tetradecanoyl-phosphate (n-C14:0) + Glycerol 3-phosphate => H+ + 1-tetradecanoyl-sn-glycerol 3-phosphate + Phosphate  (cytosol)
   Genes: BP1718

62. cdpdhdecg_c + glyc3p_c → cmp_c + h_c + pgp160_c (PGSA160), EC 2.7.8.5
   CDP-1,2-dihexadecanoylglycerol + Glycerol 3-phosphate => H+ + Phosphatidylglycerophosphate (dihexadecanoyl, n-C16:0) + CMP  (cytosol)
   Genes: BP2082

63. h2o_c + pgp160_c → pg160_c + pi_c (PGPP160), EC 3.1.3.27
   Phosphatidylglycerophosphate (dihexadecanoyl, n-C16:0) + H2O => Phosphatidylglycerol (dihexadecanoyl, n-C16:0) + Phosphate  (cytosol)
   Genes: BP3488

64. cdpdhdec9eg_c + glyc3p_c → cmp_c + h_c + pgp161_c (PGSA161), EC 2.7.8.5
   CDP-1,2-dihexadec-9-enoylglycerol + Glycerol 3-phosphate => H+ + Phosphatidylglycerophosphate (dihexadec-9-enoyl, n-C16:1) + CMP  (cytosol)
   Genes: BP2082

65. h2o_c + pgp161_c → pg161_c + pi_c (PGPP161), EC 3.1.3.27
   Phosphatidylglycerophosphate (dihexadec-9-enoyl, n-C16:1) + H2O => Phosphatidylglycerol (dihexadec-9-enoyl, n-C16:1) + Phosphate  (cytosol)
   Genes: BP3488

66. glyc3p_c + ocdceap_c → 1odec11eg3p_c + h_c + pi_c (APG3PAT181)
   Octadecanoyl-phosphate (n-C18:1) + Glycerol 3-phosphate => 1-octadec-11-enoyl-sn-glycerol 3-phosphate + H+ + Phosphate  (cytosol)
   Genes: BP1718

67. glyc3p_c + ocdcap_c → 1odecg3p_c + h_c + pi_c (APG3PAT180)
   Octadecanoyl-phosphate (n-C18:0) + Glycerol 3-phosphate => 1-octadecanoyl-sn-glycerol 3-phosphate + H+ + Phosphate  (cytosol)
   Genes: BP1718

68. g3pg_c + h2o_c → glyc_c + glyc3p_c + h_c (GPDDA4), EC 3.1.4.46
   Glycerophosphoglycerol + H2O => H+ + Glycerol + Glycerol 3-phosphate  (cytosol)
   Genes: BP1731

69. g3ps_c + h2o_c → glyc3p_c + h_c + ser__L_c (GPDDA3), EC 3.1.4.46
   Glycerophosphoserine + H2O => H+ + L-Serine + Glycerol 3-phosphate  (cytosol)
   Genes: BP1731

70. g3pe_c + h2o_c → etha_c + glyc3p_c + h_c (GPDDA2), EC 3.1.4.46, 3.1.4.2
   Sn-Glycero-3-phosphoethanolamine + H2O => H+ + Ethanolamine + Glycerol 3-phosphate  (cytosol)
   Genes: BP1731

71. g3pc_c + h2o_c → chol_c + glyc3p_c + h_c (GPDDA1), EC 3.1.4.46, 3.1.4.2
   Sn-Glycero-3-phosphocholine + H2O => H+ + Glycerol 3-phosphate + Choline  (cytosol)
   Genes: BP1731

72. 1agpg140_p + h2o_p → g3pg_p + h_p + ttdca_p (LPLIPAL1G140pp)
   1-Acyl-sn-glycero-3-phosphoglycerol (n-C14:0) + H2O => Glycerophosphoglycerol + Tetradecanoate (n-C14:0) + H+  (periplasm)
   Genes: BP1733

73. 1agpe181_p + h2o_p → g3pe_p + h_p + ocdcea_p (LPLIPAL1E181pp)
   1-Acyl-sn-glycero-3-phosphoethanolamine (n-C18:1) + H2O => Sn-Glycero-3-phosphoethanolamine + Octadecenoate (n-C18:1) + H+  (periplasm)
   Genes: BP1733

74. h2o_p + pgp141_p → pg141_p + pi_p (PGPP141pp)
   Phosphatidylglycerophosphate (ditetradec-7-enoyl, n-C14:1) + H2O => Phosphate + Phosphatidylglycerol (ditetradec-7-enoyl, n-C14:1)  (periplasm)
   Genes: BP3488

75. 1agpg160_p + h2o_p → g3pg_p + h_p + hdca_p (LPLIPAL1G160pp)
   H2O + 1-Acyl-sn-glycero-3-phosphoglycerol (n-C16:0) => Glycerophosphoglycerol + H+ + Hexadecanoate (n-C16:0)  (periplasm)
   Genes: BP1733

76. 1agpe160_p + h2o_p → g3pe_p + h_p + hdca_p (LPLIPAL1E160pp)
   1-Acyl-sn-glycero-3-phosphoethanolamine (n-C16:0) + H2O => Sn-Glycero-3-phosphoethanolamine + H+ + Hexadecanoate (n-C16:0)  (periplasm)
   Genes: BP1733

77. h2o_p + pgp181_p → pg181_p + pi_p (PGPP181pp), EC 3.1.3.27
   Phosphatidylglycerophosphate (dioctadec-11-enoyl, n-C18:1) + H2O => Phosphate + Phosphatidylglycerol (dioctadec-11-enoyl, n-C18:1)  (periplasm)
   Genes: BP3488

78. 1tdecg3p_p + h2o_p → glyc3p_p + h_p + ttdca_p (LPLIPAL1A140pp), EC 3.1.1.5
   1-tetradecanoyl-sn-glycerol 3-phosphate + H2O => Glycerol 3-phosphate + Tetradecanoate (n-C14:0) + H+  (periplasm)
   Genes: BP1733

79. h2o_p + pgp161_p → pg161_p + pi_p (PGPP161pp), EC 3.1.3.27
   H2O + Phosphatidylglycerophosphate (dihexadec-9-enoyl, n-C16:1) => Phosphate + Phosphatidylglycerol (dihexadec-9-enoyl, n-C16:1)  (periplasm)
   Genes: BP3488

80. 1agpg141_p + h2o_p → g3pg_p + h_p + ttdcea_p (LPLIPAL1G141pp)
   1-Acyl-sn-glycero-3-phosphoglycerol (n-C14:1) + H2O => Tetradecenoate (n-C14:1) + Glycerophosphoglycerol + H+  (periplasm)
   Genes: BP1733

81. ddcaACP_c + h_c + pi_c → ACP_c + ddcap_c (ACPPAT120)
   H+ + Phosphate + Dodecanoyl-ACP (n-C12:0ACP) => Dodecanoly-phosphate (n-C12:0) + Acyl carrier protein  (cytosol)
   Genes: BP2440 and BP2444

82. 12dgr120_c + atp_c → adp_c + h_c + pa120_c (DAGK120)
   1,2-Diacyl-sn-glycerol (didodecanoyl, n-C12:0) + ATP => H+ + ADP + 1,2-didodecanoyl-sn-glycerol 3-phosphate  (cytosol)
   Genes: BP3492

83. 12dgr140_c + atp_c → adp_c + h_c + pa140_c (DAGK140)
   1,2-Diacyl-sn-glycerol (ditetradecanoyl, n-C14:0) + ATP => 1,2-ditetradecanoyl-sn-glycerol 3-phosphate + H+ + ADP  (cytosol)
   Genes: BP3492

84. 1odecg3p_p + h2o_p → glyc3p_p + h_p + ocdca_p (LPLIPAL1A180pp), EC 3.1.1.5
   1-octadecanoyl-sn-glycerol 3-phosphate + H2O => Glycerol 3-phosphate + Octadecanoate (n-C18:0) + H+  (periplasm)
   Genes: BP1733

85. 1agpe140_p + h2o_p → g3pe_p + h_p + ttdca_p (LPLIPAL1E140pp)
   1-Acyl-sn-glycero-3-phosphoethanolamine (n-C14:0) + H2O => Sn-Glycero-3-phosphoethanolamine + Tetradecanoate (n-C14:0) + H+  (periplasm)
   Genes: BP1733

86. h_c + myrsACP_c + pi_c → ACP_c + ttdcap_c (ACPPAT140)
   Myristoyl-ACP (n-C14:0ACP) + H+ + Phosphate => Tetradecanoyl-phosphate (n-C14:0) + Acyl carrier protein  (cytosol)
   Genes: BP2440 and BP2444

87. h_c + pi_c + tdeACP_c → ACP_c + ttdceap_c (ACPPAT141)
   H+ + Phosphate + Cis-tetradec-7-enoyl-[acyl-carrier protein] (n-C14:1) => Tetradecanoyl-phosphate (n-C14:1) + Acyl carrier protein  (cytosol)
   Genes: BP2440 and BP2444

88. 12dgr141_c + atp_c → adp_c + h_c + pa141_c (DAGK141)
   1,2-Diacyl-sn-glycerol (ditetradec-7-enoyl, n-C14:1) + ATP => 1,2-ditetradec-7-enoyl-sn-glycerol 3-phosphate + H+ + ADP  (cytosol)
   Genes: BP3492

89. 12dgr160_c + atp_c → adp_c + h_c + pa160_c (DAGK160), EC 2.7.1.107
   1,2-Diacyl-sn-glycerol (dihexadecanoyl, n-C16:0) + ATP => H+ + 1,2-dihexadecanoyl-sn-glycerol 3-phosphate + ADP  (cytosol)
   Genes: BP3492

90. 12dgr161_c + atp_c → adp_c + h_c + pa161_c (DAGK161)
   1,2-Diacyl-sn-glycerol (dihexadec-9-enoyl, n-C16:1) + ATP => H+ + ADP + 1,2-dihexadec-9-enoyl-sn-glycerol 3-phosphate  (cytosol)
   Genes: BP3492

91. 1agpe120_p + h2o_p → ddca_p + g3pe_p + h_p (LPLIPAL1E120pp)
   1-Acyl-sn-glycero-3-phosphoethanolamine (n-C12:0) + H2O => Sn-Glycero-3-phosphoethanolamine + H+ + Dodecanoate (n-C12:0)  (periplasm)
   Genes: BP1733

92. h_c + hdeACP_c + pi_c → ACP_c + hdceap_c (ACPPAT161)
   H+ + Cis-hexadec-9-enoyl-[acyl-carrier protein] (n-C16:1) + Phosphate => Hexadecanoyl-phosphate (n-C16:1) + Acyl carrier protein  (cytosol)
   Genes: BP2440 and BP2444

93. h_c + palmACP_c + pi_c → ACP_c + hdcap_c (ACPPAT160)
   H+ + Phosphate + Palmitoyl-ACP (n-C16:0ACP) => Hexadecanoyl-phosphate (n-C16:0) + Acyl carrier protein  (cytosol)
   Genes: BP2440 and BP2444

94. h_c + ocdcaACP_c + pi_c → ACP_c + ocdcap_c (ACPPAT180)
   Octadecanoyl-ACP (n-C18:0ACP) + H+ + Phosphate => Octadecanoyl-phosphate (n-C18:0) + Acyl carrier protein  (cytosol)
   Genes: BP2440 and BP2444

95. h_c + octeACP_c + pi_c → ACP_c + ocdceap_c (ACPPAT181)
   Cis-octadec-11-enoyl-[acyl-carrier protein] (n-C18:1) + H+ + Phosphate => Octadecanoyl-phosphate (n-C18:1) + Acyl carrier protein  (cytosol)
   Genes: BP2440 and BP2444

96. 1hdecg3p_p + h2o_p → glyc3p_p + h_p + hdca_p (LPLIPAL1A160pp), EC 3.1.1.5
   H2O + 1-hexadecanoyl-sn-glycerol 3-phosphate => Glycerol 3-phosphate + H+ + Hexadecanoate (n-C16:0)  (periplasm)
   Genes: BP1733